Pathway: Metabolic pathways - Pseudohongiella spirulinae (part 3 of 7)
KEGG pathway pspi01100
Organism: Pseudohongiella spirulinae (Prokaryotes > Bacteria > other Gammaproteobacteria > Pseudohongiella)
Derived from the reference map by orthology, which does not show that the pathway is active here.

Biotin biosynthesis, pimeloyl-ACP/CoA => biotin (module M00123, complete in this genome):
(1) Pimeloyl-[acyl-carrier protein] <=> 8-Amino-7-oxononanoate. Pimeloyl-[acyl-carrier protein] + L-Alanine <=> 8-Amino-7-oxononanoate + Acyl-carrier protein + CO2 (R10124, EC 2.3.1.47). Catalysed by 8-amino-7-oxononanoate synthase: PS2015_2674.
(2) New starting compound: Pimeloyl-CoA <=> 8-Amino-7-oxononanoate. Pimeloyl-CoA + L-Alanine <=> 8-Amino-7-oxononanoate + CoA + CO2 (R03210, EC 2.3.1.47). Catalysed by 8-amino-7-oxononanoate synthase: PS2015_2674.
(3) 8-Amino-7-oxononanoate <=> 7,8-Diaminononanoate. S-Adenosyl-L-methionine + 8-Amino-7-oxononanoate <=> S-Adenosyl-4-methylthio-2-oxobutanoate + 7,8-Diaminononanoate (R03231, EC 2.6.1.62). Catalysed by adenosylmethionine---8-amino-7-oxononanoate aminotransferase: PS2015_2677.
(4) 7,8-Diaminononanoate <=> Dethiobiotin. ATP + 7,8-Diaminononanoate + CO2 <=> ADP + Orthophosphate + Dethiobiotin (R03182, EC 6.3.3.3). Catalysed by dethiobiotin synthetase: PS2015_2673.
(5) Dethiobiotin <=> Biotin. Dethiobiotin + Sulfur donor + 2 S-Adenosyl-L-methionine + 2 e- + 2 H+ <=> Biotin + 2 L-Methionine + 2 5'-Deoxyadenosine (R01078, EC 2.8.1.6). Catalysed by biotin synthase: PS2015_2675.

Adenine ribonucleotide biosynthesis, IMP => ADP,ATP (module M00049, complete in this genome):
(1) IMP <=> N6-(1,2-Dicarboxyethyl)-AMP. GTP + IMP + L-Aspartate <=> GDP + Orthophosphate + N6-(1,2-Dicarboxyethyl)-AMP (R01135, EC 6.3.4.4). Catalysed by adenylosuccinate synthase: PS2015_2596.
(2) N6-(1,2-Dicarboxyethyl)-AMP <=> AMP. N6-(1,2-Dicarboxyethyl)-AMP <=> Fumarate + AMP (R01083, EC 4.3.2.2). Catalysed by adenylosuccinate lyase: PS2015_1570.
(3) AMP <=> ADP. ATP + AMP <=> 2 ADP (R00127, EC 2.7.4.3). Catalysed by adenylate kinase: PS2015_1588.
(4) ADP <=> ATP. ATP + NDP <=> ADP + Nucleoside triphosphate (R00331, EC 2.7.4.6). Catalysed by nucleoside-diphosphate kinase: PS2015_1213.

Polyamine biosynthesis, arginine => agmatine => putrescine => spermidine (module M00133, complete in this genome):
(1) L-Arginine <=> Agmatine. L-Arginine <=> Agmatine + CO2 (R00566, EC 4.1.1.19). Catalysed by arginine decarboxylase: PS2015_881.
(2) Agmatine <=> Putrescine. Agmatine + H2O <=> Putrescine + Urea (R01157, EC 3.5.3.11). Catalysed by agmatinase: PS2015_882.
(3) New starting compound: S-Adenosyl-L-methionine <=> S-Adenosylmethioninamine. S-Adenosyl-L-methionine + H+ <=> S-Adenosylmethioninamine + CO2 (R00178, EC 4.1.1.50). Catalysed by S-adenosylmethionine decarboxylase: PS2015_813.
(4) S-Adenosylmethioninamine + Putrescine <=> Spermidine. S-Adenosylmethioninamine + Putrescine <=> 5'-Methylthioadenosine + Spermidine (R01920, EC 2.5.1.16). Catalysed by spermidine synthase: PS2015_801, PS2015_812.

CMP-KDO biosynthesis, ribulose-5P => CMP-KDO (module M00063, complete in this genome):
(1) D-Ribulose 5-phosphate <=> D-Arabinose 5-phosphate. D-Arabinose 5-phosphate <=> D-Ribulose 5-phosphate (R01530, EC 5.3.1.13). Catalysed by arabinose-5-phosphate isomerase: PS2015_2331.
(2) D-Arabinose 5-phosphate <=> 3-Deoxy-D-manno-octulosonate 8-phosphate. 3-Deoxy-D-manno-octulosonate 8-phosphate + Orthophosphate <=> Phosphoenolpyruvate + D-Arabinose 5-phosphate + H2O (R03254, EC 2.5.1.55). Catalysed by 2-dehydro-3-deoxyphosphooctonate aldolase (KDO 8-P synthase): PS2015_1399.
(3) 3-Deoxy-D-manno-octulosonate 8-phosphate <=> 3-Deoxy-D-manno-octulosonate. 3-Deoxy-D-manno-octulosonate 8-phosphate + H2O <=> 3-Deoxy-D-manno-octulosonate + Orthophosphate (R03350, EC 3.1.3.45). Catalysed by 3-deoxy-D-manno-octulosonate 8-phosphate phosphatase (KDO 8-P phosphatase): PS2015_2332.
(4) 3-Deoxy-D-manno-octulosonate <=> CMP-3-deoxy-D-manno-octulosonate. CTP + 3-Deoxy-D-manno-octulosonate <=> Diphosphate + CMP-3-deoxy-D-manno-octulosonate (R03351, EC 2.7.7.38). Catalysed by 3-deoxy-manno-octulosonate cytidylyltransferase (CMP-KDO synthetase): PS2015_1812.

Isoleucine biosynthesis, pyruvate => 2-oxobutanoate (module M00535, complete in this genome):
(1) Pyruvate <=> (R)-2-Methylmalate. Acetyl-CoA + Pyruvate + H2O <=> (R)-2-Methylmalate + CoA (R07399, EC 2.3.3.21). Catalysed by (R)-citramalate synthase: PS2015_1175.
(2) (R)-2-Methylmalate <=> 2-Methylmaleate. (R)-2-Methylmalate <=> 2-Methylmaleate + H2O (R03896, EC 4.2.1.35). Catalysed by 3-isopropylmalate/(R)-2-methylmalate dehydratase large subunit: PS2015_1856; 3-isopropylmalate/(R)-2-methylmalate dehydratase small subunit: PS2015_1855.
(3) 2-Methylmaleate <=> D-erythro-3-Methylmalate. 2-Methylmaleate + H2O <=> D-erythro-3-Methylmalate (R03898, EC 4.2.1.35). Catalysed by 3-isopropylmalate/(R)-2-methylmalate dehydratase large subunit: PS2015_1856; 3-isopropylmalate/(R)-2-methylmalate dehydratase small subunit: PS2015_1855.
(4) D-erythro-3-Methylmalate <=> 2-Oxobutanoate. 2-Oxobutanoate + CO2 + NADH + H+ <=> D-erythro-3-Methylmalate + NAD+ (R00994, EC 1.1.1.85). Catalysed by 3-isopropylmalate dehydrogenase: PS2015_1178.

Glycine cleavage system (module M00621, complete in this genome):
(1) Glycine + Lipoylprotein <=> [Protein]-S8-aminomethyldihydrolipoyllysine + CO2 (R03425, EC 1.4.4.2). Catalysed by glycine cleavage system P protein (glycine dehydrogenase): PS2015_399.
(2) [Protein]-S8-aminomethyldihydrolipoyllysine + Tetrahydrofolate <=> Dihydrolipoylprotein + 5,10-Methylenetetrahydrofolate + Ammonia (R04125, EC 2.1.2.10). Catalysed by glycine cleavage system T protein (aminomethyltransferase): PS2015_401.
(3) Dihydrolipoylprotein <=> Lipoylprotein. Dihydrolipoylprotein + NAD+ <=> Lipoylprotein + NADH + H+ (R03815, EC 1.8.1.4). Catalysed by dihydrolipoyl dehydrogenase: PS2015_1492.
(4) From the substrate of step 2: Glycine + Tetrahydrofolate <=> Ammonia + 5,10-Methylenetetrahydrofolate. Glycine + Tetrahydrofolate + NAD+ <=> 5,10-Methylenetetrahydrofolate + Ammonia + CO2 + NADH + H+ (R01221, EC 1.4.1.27). Catalysed by glycine cleavage system P protein (glycine dehydrogenase): PS2015_399; dihydrolipoyl dehydrogenase: PS2015_1492; glycine cleavage system T protein (aminomethyltransferase): PS2015_401; glycine cleavage system H protein: PS2015_400.

Leucine biosynthesis, 2-oxoisovalerate => 2-oxoisocaproate (module M00432, complete in this genome):
(1) 3-Methyl-2-oxobutanoic acid + Acetyl-CoA <=> alpha-Isopropylmalate. alpha-Isopropylmalate + CoA <=> Acetyl-CoA + 3-Methyl-2-oxobutanoic acid + H2O (R01213, EC 2.3.3.13). Catalysed by 2-isopropylmalate synthase: PS2015_1205.
(2) alpha-Isopropylmalate => (2R,3S)-3-Isopropylmalate. alpha-Isopropylmalate <=> 2-Isopropylmaleate + H2O (R03968, EC 4.2.1.33). Catalysed by 3-isopropylmalate/(R)-2-methylmalate dehydratase large subunit: PS2015_1856; 3-isopropylmalate/(R)-2-methylmalate dehydratase small subunit: PS2015_1855. Then: (2R,3S)-3-Isopropylmalate <=> 2-Isopropylmaleate + H2O (R04001, EC 4.2.1.33). Catalysed by 3-isopropylmalate/(R)-2-methylmalate dehydratase large subunit: PS2015_1856; 3-isopropylmalate/(R)-2-methylmalate dehydratase small subunit: PS2015_1855.
(3) (2R,3S)-3-Isopropylmalate <=> 4-Methyl-2-oxopentanoate. (2R,3S)-3-Isopropylmalate + NAD+ <=> (2S)-2-Isopropyl-3-oxosuccinate + NADH + H+ (R04426, EC 1.1.1.85). Catalysed by 3-isopropylmalate dehydrogenase: PS2015_1178. Then: 4-Methyl-2-oxopentanoate + CO2 <=> (2S)-2-Isopropyl-3-oxosuccinate (R01652). Non-enzymatic.

Fatty acid biosynthesis, initiation (module M00082, complete in this genome):
(1) Acetyl-CoA <=> Malonyl-CoA. ATP + Acetyl-CoA + HCO3- <=> ADP + Orthophosphate + Malonyl-CoA (R00742, EC 6.4.1.2). Catalysed by acetyl-CoA carboxylase, biotin carboxylase subunit: PS2015_511; acetyl-CoA carboxylase carboxyl transferase subunit alpha: PS2015_1396; acetyl-CoA carboxylase carboxyl transferase subunit beta: PS2015_1848; acetyl-CoA carboxylase biotin carboxyl carrier protein: PS2015_512.
(2) Malonyl-CoA <=> Malonyl-[acyl-carrier protein]. Malonyl-CoA + Acyl-carrier protein <=> CoA + Malonyl-[acyl-carrier protein] (R01626, EC 2.3.1.39). Catalysed by [acyl-carrier-protein] S-malonyltransferase: PS2015_1507.
(3) From the substrate of step 1: Acetyl-CoA <=> Acetyl-[acyl-carrier protein]. Reaction R01624. No gene is listed for this step.
(4) Acetyl-[acyl-carrier protein] + Malonyl-[acyl-carrier protein] <=> Acetoacetyl-[acp]. Reaction R04355 (PS2015_515, PS2015_1510), as in step 1 of module M00083.
Alternative to steps 3-4: Acetyl-CoA + Malonyl-[acyl-carrier protein] <=> Acetoacetyl-[acp]. Acetyl-CoA + Malonyl-[acyl-carrier protein] <=> Acetoacetyl-[acp] + CoA + CO2 (R10707, EC 2.3.1.180). Catalysed by acetoacetyl-[acyl-carrier protein] synthase: PS2015_2190.

dTDP-L-Rha biosynthesis, Glc-1P => dTDP-L-Rha (module M00793, complete in this genome):
(1) D-Glucose 1-phosphate <=> dTDP-glucose. dTTP + D-Glucose 1-phosphate <=> Diphosphate + dTDP-glucose (R02328, EC 2.7.7.24). Catalysed by glucose-1-phosphate thymidylyltransferase: PS2015_60.
(2) dTDP-glucose <=> dTDP-4-oxo-6-deoxy-D-glucose. dTDP-glucose <=> dTDP-4-oxo-6-deoxy-D-glucose + H2O (R06513, EC 4.2.1.46). Catalysed by dTDP-glucose 4,6-dehydratase: PS2015_1419.
(3) dTDP-4-oxo-6-deoxy-D-glucose <=> dTDP-4-dehydro-beta-L-rhamnose (R06514, EC 5.1.3.13). Catalysed by dTDP-4-dehydrorhamnose 3,5-epimerase: PS2015_1764, PS2015_61.
(4) dTDP-4-dehydro-beta-L-rhamnose <=> dTDP-L-rhamnose. dTDP-L-rhamnose + NADP+ <=> dTDP-4-dehydro-beta-L-rhamnose + NADPH + H+ (R02777, EC 1.1.1.133). Catalysed by dTDP-4-dehydrorhamnose reductase: PS2015_2380, PS2015_62.

Lipoic acid biosynthesis, plants and bacteria, octanoyl-ACP => dihydrolipoyl-E2/H (module M00881, complete in this genome):
(1) Octanoyl-[acp] <=> [Lipoyl-carrier protein E2]-N6-octanoyl-L-lysine. Octanoyl-[acp] + Lipoyl-carrier protein E2 <=> [Lipoyl-carrier protein E2]-N6-octanoyl-L-lysine + Acyl-carrier protein (R12427, EC 2.3.1.181). Catalysed by lipoyl(octanoyl) transferase: PS2015_2170.
(2) [Lipoyl-carrier protein E2]-N6-octanoyl-L-lysine <=> Enzyme N6-(dihydrolipoyl)lysine. [Lipoyl-carrier protein E2]-N6-octanoyl-L-lysine + [Fe-S] cluster scaffold protein carrying a [4Fe-4S]2+ cluster + 2 S-Adenosyl-L-methionine + 2 Reduced [2Fe-2S] ferredoxin + 8 H+ <=> Enzyme N6-(dihydrolipoyl)lysine + [Fe-S] cluster scaffold protein + 2 Hydrogen sulfide + 4 Fe2+ + 2 L-Methionine + 2 5'-Deoxyadenosine + 2 Oxidized [2Fe-2S] ferredoxin (R12423, EC 2.8.1.8). Catalysed by lipoyl synthase: PS2015_2726.
(3) From the substrate of step 1: Octanoyl-[acp] <=> [Glycine cleavage system H]-N6-octanoyl-L-lysine. Octanoyl-[acp] + Glycine cleavage system H <=> [Glycine cleavage system H]-N6-octanoyl-L-lysine + Acyl-carrier protein (R12428, EC 2.3.1.181). Catalysed by lipoyl(octanoyl) transferase: PS2015_2170.
(4) [Glycine cleavage system H]-N6-octanoyl-L-lysine <=> Dihydrolipoylprotein. [Glycine cleavage system H]-N6-octanoyl-L-lysine + [Fe-S] cluster scaffold protein carrying a [4Fe-4S]2+ cluster + 2 S-Adenosyl-L-methionine + 2 Reduced [2Fe-2S] ferredoxin + 8 H+ <=> Dihydrolipoylprotein + [Fe-S] cluster scaffold protein + 2 Hydrogen sulfide + 4 Fe2+ + 2 L-Methionine + 2 5'-Deoxyadenosine + 2 Oxidized [2Fe-2S] ferredoxin (R12424, EC 2.8.1.8). Catalysed by lipoyl synthase: PS2015_2726.

UDP-MurNAc biosynthesis, anhMurNAc => UDP-MurNAc (module M00996, complete in this genome):
(1) 1,6-Anhydro-N-acetyl-beta-muramate <=> N-Acetylmuramic acid 6-phosphate. ATP + 1,6-Anhydro-N-acetyl-beta-muramate + H2O <=> ADP + N-Acetylmuramic acid 6-phosphate (R12755, EC 2.7.1.170). Catalysed by anhydro-N-acetylmuramic acid kinase: PS2015_2486.
(2) N-Acetylmuramic acid 6-phosphate <=> N-Acetylmuramate. N-Acetylmuramic acid 6-phosphate + H2O <=> N-Acetylmuramate + Orthophosphate (R11785, EC 3.1.3.105). Catalysed by N-acetyl-D-muramate 6-phosphate phosphatase: PS2015_1639.
(3) N-Acetylmuramate <=> N-Acetylmuramic acid alpha-1-phosphate. N-Acetylmuramate + ATP <=> N-Acetylmuramic acid alpha-1-phosphate + ADP (R11024, EC 2.7.1.221). Catalysed by N-acetylmuramate 1-kinase: PS2015_2731.
(4) N-Acetylmuramic acid alpha-1-phosphate <=> UDP-N-acetylmuramate. N-Acetylmuramic acid alpha-1-phosphate + UTP <=> UDP-N-acetylmuramate + Diphosphate (R11025, EC 2.7.7.99). Catalysed by N-acetyl-alpha-D-muramate 1-phosphate uridylyltransferase: PS2015_2730.

Serine biosynthesis, glycerate-3P => serine (module M00020, complete in this genome):
(1) 3-Phospho-D-glycerate <=> 3-Phosphonooxypyruvate. 3-Phospho-D-glycerate + NAD+ <=> 3-Phosphonooxypyruvate + NADH + H+ (R01513, EC 1.1.1.95). Catalysed by D-3-phosphoglycerate dehydrogenase / 2-oxoglutarate reductase: PS2015_2182, PS2015_95.
(2) 3-Phosphonooxypyruvate <=> O-Phospho-L-serine. O-Phospho-L-serine + 2-Oxoglutarate <=> 3-Phosphonooxypyruvate + L-Glutamate (R04173, EC 2.6.1.52). Catalysed by phosphoserine aminotransferase: PS2015_2183.
(3) O-Phospho-L-serine <=> L-Serine. O-Phospho-L-serine + H2O <=> L-Serine + Orthophosphate (R00582, EC 3.1.3.3). Catalysed by phosphoserine phosphatase: PS2015_965; phosphoserine / homoserine phosphotransferase: PS2015_1574.

Proline biosynthesis, glutamate => proline (module M00015, complete in this genome):
(1) L-Glutamate <=> L-Glutamyl 5-phosphate. ATP + L-Glutamate <=> ADP + L-Glutamyl 5-phosphate (R00239, EC 2.7.2.11). Catalysed by glutamate 5-kinase: PS2015_2084.
(2) L-Glutamyl 5-phosphate <=> L-Glutamate 5-semialdehyde. L-Glutamate 5-semialdehyde + Orthophosphate + NADP+ <=> L-Glutamyl 5-phosphate + NADPH + H+ (R03313, EC 1.2.1.41). Catalysed by glutamate-5-semialdehyde dehydrogenase: PS2015_2178.
(3) L-Glutamate 5-semialdehyde <=> (S)-1-Pyrroline-5-carboxylate. L-Glutamate 5-semialdehyde <=> (S)-1-Pyrroline-5-carboxylate + H2O (R03314). Non-enzymatic.
(4) (S)-1-Pyrroline-5-carboxylate <=> L-Proline. L-Proline + NADP+ <=> (S)-1-Pyrroline-5-carboxylate + NADPH + H+ (R01251, EC 1.5.1.2). Catalysed by pyrroline-5-carboxylate reductase: PS2015_158.

UDP-Glc biosynthesis, Glc => UDP-Glc (module M00549, complete in this genome):
(1) alpha-D-Glucose <=> alpha-D-Glucose 6-phosphate. ATP + alpha-D-Glucose <=> ADP + alpha-D-Glucose 6-phosphate (R01786, EC 2.7.1.2). Catalysed by glucokinase: PS2015_2248.
(2) alpha-D-Glucose 6-phosphate <=> D-Glucose 1-phosphate. D-Glucose 1-phosphate <=> alpha-D-Glucose 6-phosphate (R00959, EC 5.4.2.2). Catalysed by phosphomannomutase / phosphoglucomutase: PS2015_2977.
(3) D-Glucose 1-phosphate <=> UDP-glucose. UTP + D-Glucose 1-phosphate <=> Diphosphate + UDP-glucose (R00289, EC 2.7.7.9). Catalysed by UTP--glucose-1-phosphate uridylyltransferase: PS2015_518.

Phosphatidylethanolamine (PE) biosynthesis, PA => PS => PE (module M00093, complete in this genome):
(1) Phosphatidate <=> CDP-diacylglycerol. CTP + Phosphatidate <=> Diphosphate + CDP-diacylglycerol (R01799, EC 2.7.7.41). Catalysed by phosphatidate cytidylyltransferase: PS2015_1385.
(2) CDP-diacylglycerol <=> Phosphatidylserine. CDP-diacylglycerol + L-Serine <=> CMP + Phosphatidylserine (R01800, EC 2.7.8.8). Catalysed by CDP-diacylglycerol---serine O-phosphatidyltransferase: PS2015_2126.
(3) Phosphatidylserine <=> Phosphatidylethanolamine. Phosphatidylserine <=> Phosphatidylethanolamine + CO2 (R02055, EC 4.1.1.65). Catalysed by phosphatidylserine decarboxylase: PS2015_101.

Arginine biosynthesis, ornithine => arginine (module M00844, complete in this genome):
(1) Carbamoyl phosphate + L-Ornithine <=> L-Citrulline. Carbamoyl phosphate + L-Ornithine <=> Orthophosphate + L-Citrulline (R01398, EC 2.1.3.3). Catalysed by ornithine carbamoyltransferase: PS2015_1371.
(2) L-Citrulline + L-Aspartate <=> N-(L-Arginino)succinate. ATP + L-Citrulline + L-Aspartate <=> AMP + Diphosphate + N-(L-Arginino)succinate (R01954, EC 6.3.4.5). Catalysed by argininosuccinate synthase: PS2015_1703.
(3) N-(L-Arginino)succinate <=> L-Arginine + Fumarate. N-(L-Arginino)succinate <=> Fumarate + L-Arginine (R01086, EC 4.3.2.1). Catalysed by argininosuccinate lyase: PS2015_427.

GDP-Man biosynthesis, Fru-6P => GDP-Man (module M01000, complete in this genome):
(1) D-Fructose 6-phosphate <=> D-Mannose 6-phosphate. D-Mannose 6-phosphate <=> D-Fructose 6-phosphate (R00772, EC 5.3.1.8). Catalysed by mannose-1-phosphate guanylyltransferase / mannose-6-phosphate isomerase: PS2015_1755, PS2015_517.
(2) D-Mannose 6-phosphate <=> D-Mannose 1-phosphate (R01818, EC 5.4.2.8). Catalysed by phosphomannomutase: PS2015_519; phosphomannomutase / phosphoglucomutase: PS2015_2977.
(3) D-Mannose 1-phosphate <=> GDP-mannose. GTP + D-Mannose 1-phosphate <=> Diphosphate + GDP-mannose (R00885, EC 2.7.7.13). Catalysed by mannose-1-phosphate guanylyltransferase / mannose-6-phosphate isomerase: PS2015_1755, PS2015_517.

Glutathione biosynthesis, glutamate => glutathione (module M00118, complete in this genome):
(1) L-Glutamate <=> gamma-L-Glutamyl-L-cysteine. ATP + L-Glutamate + L-Cysteine <=> ADP + Orthophosphate + gamma-L-Glutamyl-L-cysteine (R00894, EC 6.3.2.2). Catalysed by glutamate---cysteine ligase: PS2015_440.
(2) gamma-L-Glutamyl-L-cysteine <=> Glutathione. ATP + gamma-L-Glutamyl-L-cysteine + Glycine <=> ADP + Orthophosphate + Glutathione (R00497, EC 6.3.2.3). Catalysed by glutathione synthase: PS2015_413.

CAM (Crassulacean acid metabolism), light (module M00169, complete in this genome):
(1) (S)-Malate <=> Pyruvate + CO2. (S)-Malate + NADP+ <=> Pyruvate + CO2 + NADPH + H+ (R00216, EC 1.1.1.40). Catalysed by malate dehydrogenase (oxaloacetate-decarboxylating)(NADP+): PS2015_2593.
(2) Pyruvate <=> Phosphoenolpyruvate. ATP + Pyruvate + Orthophosphate <=> AMP + Phosphoenolpyruvate + Diphosphate (R00206, EC 2.7.9.1). Catalysed by pyruvate, orthophosphate dikinase: PS2015_662.

Proline degradation, proline => glutamate (module M00970, complete in this genome):
(1) L-Proline <=> (S)-1-Pyrroline-5-carboxylate. L-Proline + Quinone <=> (S)-1-Pyrroline-5-carboxylate + Hydroquinone (R01253, EC 1.5.5.2). Catalysed by RHH-type transcriptional regulator, proline utilization regulon repressor / proline dehydrogenase / delta 1-pyrroline-5-carboxylate dehydrogenase: PS2015_876.
(2) (S)-1-Pyrroline-5-carboxylate <=> L-Glutamate 5-semialdehyde. L-Glutamate 5-semialdehyde <=> (S)-1-Pyrroline-5-carboxylate + H2O (R03314). Non-enzymatic.
(3) L-Glutamate 5-semialdehyde <=> L-Glutamate. L-Glutamate 5-semialdehyde + NADP+ + H2O <=> L-Glutamate + NADPH + H+ (R13148, EC 1.2.1.88). Catalysed by RHH-type transcriptional regulator, proline utilization regulon repressor / proline dehydrogenase / delta 1-pyrroline-5-carboxylate dehydrogenase: PS2015_876.

UDP-GlcA/GalA biosynthesis, UDP-Glc => UDP-GlcA => UDP-GalA (module M00999, complete in this genome):
(1) UDP-glucose <=> UDP-glucuronate. UDP-glucose + H2O + 2 NAD+ <=> UDP-glucuronate + 2 NADH + 2 H+ (R00286, EC 1.1.1.22). Catalysed by UDPglucose 6-dehydrogenase: PS2015_1740.
(2) UDP-glucuronate <=> UDP-D-galacturonate (R01385, EC 5.1.3.6). Catalysed by UDP-glucuronate 4-epimerase: PS2015_1745.

Reductive citrate cycle (Arnon-Buchanan cycle) (module M00173, partly present):
(1) Acetyl-CoA <=> Pyruvate. Reaction R01196 or R10866. No gene is listed for this step.
(2) Pyruvate <=> Phosphoenolpyruvate. ATP + Pyruvate + H2O <=> AMP + Phosphoenolpyruvate + Orthophosphate (R00199, EC 2.7.9.2). Catalysed by pyruvate, water dikinase: PS2015_1276. Alternatively: Reaction R00206 (PS2015_662), as in step 2 of module M00169.
(3) Phosphoenolpyruvate <=> Oxaloacetate. Orthophosphate + Oxaloacetate <=> H2O + Phosphoenolpyruvate + CO2 (R00345, EC 4.1.1.31). Catalysed by phosphoenolpyruvate carboxylase: PS2015_856.
Alternative to steps 2-3: Pyruvate <=> Oxaloacetate. ATP + Pyruvate + HCO3- <=> ADP + Orthophosphate + Oxaloacetate (R00344, EC 6.4.1.1). Catalysed by pyruvate carboxylase subunit A: PS2015_1024; pyruvate carboxylase subunit B: PS2015_1025.
(4) Oxaloacetate <=> (S)-Malate. Reaction R00342 (PS2015_1201), as in step 10 of module M00009.
(5) (S)-Malate <=> Fumarate. Reaction R01082 (PS2015_2198, PS2015_988), as in step 9 of module M00009.
(6) Fumarate <=> Succinate. Reaction R02164 (PS2015_1488, PS2015_1489, PS2015_1486, PS2015_1487), as in step 8 of module M00009.
(7) Succinate <=> Succinyl-CoA. Reaction R00405 (PS2015_1494, PS2015_1493), as in step 7 of module M00009.
(8) Succinyl-CoA <=> 2-Oxoglutarate. Reaction R01197. No gene is listed for this step.
(9) 2-Oxoglutarate <=> Isocitrate. Reaction R00267 (PS2015_2798, PS2015_604), as in step 3 of module M00009.
(10) Isocitrate <=> cis-Aconitate. Reaction R01900 (PS2015_987, PS2015_1886), as in step 2 of module M00009.
(11) cis-Aconitate <=> Citrate. Reaction R01325 (PS2015_987, PS2015_1886), as in step 2 of module M00009.
(12) Citrate <=> (3S)-Citryl-CoA. Reaction R01322. No gene is listed for this step.
(13) (3S)-Citryl-CoA <=> Oxaloacetate + Acetyl-CoA. Reaction R00354. No gene is listed for this step.

Reductive pentose phosphate cycle (Calvin cycle) (module M00165, partly present):
(1) CO2 + D-Ribulose 1,5-bisphosphate <=> 3-Phospho-D-glycerate. Reaction R00024. No gene is listed for this step.
(2) 3-Phospho-D-glycerate <=> 3-Phospho-D-glyceroyl phosphate. ATP + 3-Phospho-D-glycerate <=> ADP + 3-Phospho-D-glyceroyl phosphate (R01512, EC 2.7.2.3). Catalysed by phosphoglycerate kinase: PS2015_92.
(3) 3-Phospho-D-glyceroyl phosphate <=> D-Glyceraldehyde 3-phosphate. D-Glyceraldehyde 3-phosphate + Orthophosphate + NAD+ <=> 3-Phospho-D-glyceroyl phosphate + NADH + H+ (R01061, EC 1.2.1.12). Catalysed by glyceraldehyde 3-phosphate dehydrogenase (phosphorylating): PS2015_1872.
(4) D-Glyceraldehyde 3-phosphate <=> Glycerone phosphate (R01015, EC 5.3.1.1). Catalysed by triosephosphate isomerase (TIM): PS2015_2661.
(5) D-Glyceraldehyde 3-phosphate + Glycerone phosphate <=> D-Fructose 1,6-bisphosphate. D-Fructose 1,6-bisphosphate <=> Glycerone phosphate + D-Glyceraldehyde 3-phosphate (R01068, EC 4.1.2.13). Catalysed by fructose-bisphosphate aldolase, class II: PS2015_93.
(6) D-Fructose 1,6-bisphosphate <=> D-Fructose 6-phosphate. Reaction R00762. No gene is listed for this step.
(7) D-Fructose 6-phosphate + D-Glyceraldehyde 3-phosphate <=> D-Erythrose 4-phosphate + D-Xylulose 5-phosphate. Reaction R01067 (PS2015_90), as in step 1 of module M00007.
(8) D-Erythrose 4-phosphate + Glycerone phosphate <=> Sedoheptulose 1,7-bisphosphate. Sedoheptulose 1,7-bisphosphate <=> Glycerone phosphate + D-Erythrose 4-phosphate (R01829, EC 4.1.2.13). Catalysed by fructose-bisphosphate aldolase, class II: PS2015_93.
(9) From the product of step 7: D-Erythrose 4-phosphate + D-Fructose 6-phosphate <=> Sedoheptulose 7-phosphate + D-Glyceraldehyde 3-phosphate. Reaction R08575 (PS2015_324), as in step 2 of module M00007.
(10) From the product of step 8: Sedoheptulose 1,7-bisphosphate <=> Sedoheptulose 7-phosphate. Reaction R01845. No gene is listed for this step.
(11) Sedoheptulose 7-phosphate + D-Glyceraldehyde 3-phosphate <=> D-Ribose 5-phosphate + D-Xylulose 5-phosphate. Reaction R01641 (PS2015_90), as in step 3 of module M00007.
(12) D-Ribose 5-phosphate <=> D-Ribulose 5-phosphate. Reaction R01056 (PS2015_98), as in step 5 of module M00007.
(13) From the product of step 11: D-Xylulose 5-phosphate <=> D-Ribulose 5-phosphate. Reaction R01529 (PS2015_2729), as in step 4 of module M00007.
(14) D-Ribulose 5-phosphate <=> D-Ribulose 1,5-bisphosphate. Reaction R01523. No gene is listed for this step.

Glycolysis (Embden-Meyerhof pathway), glucose => pyruvate (module M00001, partly present):
(1) alpha-D-Glucose <=> alpha-D-Glucose 6-phosphate. Reaction R01786 (PS2015_2248), as in step 1 of module M00549.
(2) alpha-D-Glucose 6-phosphate <=> D-Fructose 6-phosphate (R13199, EC 5.3.1.9). Catalysed by glucose-6-phosphate isomerase: PS2015_522.
(3) D-Fructose 6-phosphate <=> D-Fructose 1,6-bisphosphate. ATP + D-Fructose 6-phosphate <=> ADP + D-Fructose 1,6-bisphosphate (R00756, EC 2.7.1.11). Catalysed by 6-phosphofructokinase 2: PS2015_1543; ATP-dependent phosphofructokinase / diphosphate-dependent phosphofructokinase: PS2015_536.
(4) D-Fructose 1,6-bisphosphate <=> Glycerone phosphate + D-Glyceraldehyde 3-phosphate. Reaction R01068 (PS2015_93), as in step 5 of module M00165.
(5) Glycerone phosphate <=> D-Glyceraldehyde 3-phosphate. Reaction R01015 (PS2015_2661), as in step 4 of module M00165.
(6) D-Glyceraldehyde 3-phosphate <=> 3-Phospho-D-glyceroyl phosphate. Reaction R01061 (PS2015_1872), as in step 3 of module M00165.
(7) 3-Phospho-D-glyceroyl phosphate <=> 3-Phospho-D-glycerate. Reaction R01512 (PS2015_92), as in step 2 of module M00165.
(8) 3-Phospho-D-glycerate <=> 2-Phospho-D-glycerate. 2-Phospho-D-glycerate <=> 3-Phospho-D-glycerate (R01518, EC 5.4.2.12). Catalysed by 2,3-bisphosphoglycerate-independent phosphoglycerate mutase: PS2015_464.
(9) 2-Phospho-D-glycerate <=> Phosphoenolpyruvate. 2-Phospho-D-glycerate <=> Phosphoenolpyruvate + H2O (R00658, EC 4.2.1.11). Catalysed by enolase 1/2/3: PS2015_1400.
(10) Phosphoenolpyruvate <=> Pyruvate. Reaction R00200. No gene is listed for this step.

Riboflavin biosynthesis, plants and bacteria, GTP => riboflavin/FMN/FAD (module M00125, partly present):
(1) GTP <=> 2,5-Diamino-6-(5-phospho-D-ribosylamino)pyrimidin-4(3H)-one. GTP + 4 H2O <=> Formate + 2,5-Diamino-6-(5-phospho-D-ribosylamino)pyrimidin-4(3H)-one + 2 Orthophosphate (R00425, EC 3.5.4.25). Catalysed by GTP cyclohydrolase II: PS2015_731; 3,4-dihydroxy 2-butanone 4-phosphate synthase / GTP cyclohydrolase II: PS2015_726.
(2) 2,5-Diamino-6-(5-phospho-D-ribosylamino)pyrimidin-4(3H)-one <=> 5-Amino-6-(5'-phosphoribosylamino)uracil. 2,5-Diamino-6-(5-phospho-D-ribosylamino)pyrimidin-4(3H)-one + H2O <=> 5-Amino-6-(5'-phosphoribosylamino)uracil + Ammonia (R03459, EC 3.5.4.26). Catalysed by diaminohydroxyphosphoribosylaminopyrimidine deaminase / 5-amino-6-(5-phosphoribosylamino)uracil reductase: PS2015_724.
(3) 5-Amino-6-(5'-phosphoribosylamino)uracil <=> 5-Amino-6-(5'-phospho-D-ribitylamino)uracil. 5-Amino-6-(5'-phospho-D-ribitylamino)uracil + NADP+ <=> 5-Amino-6-(5'-phosphoribosylamino)uracil + NADPH + H+ (R03458, EC 1.1.1.193). Catalysed by diaminohydroxyphosphoribosylaminopyrimidine deaminase / 5-amino-6-(5-phosphoribosylamino)uracil reductase: PS2015_724.
(4) 5-Amino-6-(5'-phospho-D-ribitylamino)uracil <=> 5-Amino-6-(1-D-ribitylamino)uracil. Reaction R07280. No gene is listed for this step.
(5) New starting compound: D-Ribulose 5-phosphate <=> L-3,4-Dihydroxybutan-2-one 4-phosphate. D-Ribulose 5-phosphate <=> L-3,4-Dihydroxybutan-2-one 4-phosphate + Formate (R07281, EC 4.1.99.12). Catalysed by 3,4-dihydroxy 2-butanone 4-phosphate synthase / GTP cyclohydrolase II: PS2015_726.
(6) 5-Amino-6-(1-D-ribitylamino)uracil + L-3,4-Dihydroxybutan-2-one 4-phosphate <=> 6,7-Dimethyl-8-(D-ribityl)lumazine. 5-Amino-6-(1-D-ribitylamino)uracil + L-3,4-Dihydroxybutan-2-one 4-phosphate <=> 6,7-Dimethyl-8-(D-ribityl)lumazine + 2 H2O + Orthophosphate (R04457, EC 2.5.1.78). Catalysed by 6,7-dimethyl-8-ribityllumazine synthase: PS2015_727.
(7) 6,7-Dimethyl-8-(D-ribityl)lumazine <=> Riboflavin. 2 6,7-Dimethyl-8-(D-ribityl)lumazine <=> Riboflavin + 5-Amino-6-(1-D-ribitylamino)uracil (R00066, EC 2.5.1.9). Catalysed by riboflavin synthase: PS2015_725.
(8) Riboflavin <=> FMN. ATP + Riboflavin <=> ADP + FMN (R00549, EC 2.7.1.26). Catalysed by riboflavin kinase / FMN adenylyltransferase: PS2015_1054.
(9) FMN <=> FAD. ATP + FMN <=> Diphosphate + FAD (R00161, EC 2.7.7.2). Catalysed by riboflavin kinase / FMN adenylyltransferase: PS2015_1054.

Methionine salvage pathway (module M00034, partly present):
(1) L-Methionine <=> S-Adenosyl-L-methionine. Orthophosphate + Diphosphate + S-Adenosyl-L-methionine <=> ATP + L-Methionine + H2O (R00177, EC 2.5.1.6). Catalysed by S-adenosylmethionine synthetase: PS2015_88.
(2) S-Adenosyl-L-methionine <=> S-Adenosylmethioninamine. Reaction R00178 (PS2015_813), as in step 3 of module M00133.
(3) S-Adenosylmethioninamine <=> 5'-Methylthioadenosine. Reaction R01920 (PS2015_801, PS2015_812), as in step 4 of module M00133.
(4) 5'-Methylthioadenosine <=> 5-Methylthio-D-ribose. Reaction R01401. No gene is listed for this step.
(5) 5-Methylthio-D-ribose <=> S-Methyl-5-thio-D-ribose 1-phosphate. Reaction R04143. No gene is listed for this step.
Alternative to steps 4-5: 5'-Methylthioadenosine <=> S-Methyl-5-thio-D-ribose 1-phosphate. 5'-Methylthioadenosine + Orthophosphate <=> Adenine + S-Methyl-5-thio-D-ribose 1-phosphate (R01402, EC 2.4.2.28). Catalysed by purine-nucleoside/S-methyl-5'-thioadenosine phosphorylase / adenosine deaminase: PS2015_2132.
(6) S-Methyl-5-thio-D-ribose 1-phosphate <=> S-Methyl-5-thio-D-ribulose 1-phosphate (R04420, EC 5.3.1.23). Catalysed by methylthioribose-1-phosphate isomerase: PS2015_779.
(7) S-Methyl-5-thio-D-ribulose 1-phosphate <=> 2,3-Diketo-5-methylthiopentyl-1-phosphate. S-Methyl-5-thio-D-ribulose 1-phosphate <=> 2,3-Diketo-5-methylthiopentyl-1-phosphate + H2O (R07392, EC 4.2.1.109). Catalysed by methylthioribulose-1-phosphate dehydratase: PS2015_1801.
(8) 2,3-Diketo-5-methylthiopentyl-1-phosphate <=> 2-Hydroxy-3-keto-5-methylthiopentenyl-1-phosphate. Reaction R07393. No gene is listed for this step.
(9) 2-Hydroxy-3-keto-5-methylthiopentenyl-1-phosphate <=> 1,2-Dihydroxy-5-(methylthio)pent-1-en-3-one. Reaction R07394. No gene is listed for this step.
Alternative to steps 8-9: 2,3-Diketo-5-methylthiopentyl-1-phosphate <=> 1,2-Dihydroxy-5-(methylthio)pent-1-en-3-one. 2,3-Diketo-5-methylthiopentyl-1-phosphate + H2O <=> 1,2-Dihydroxy-5-(methylthio)pent-1-en-3-one + Orthophosphate (R07395, EC 3.1.3.77). Catalysed by enolase-phosphatase E1: PS2015_1799.
(10) 1,2-Dihydroxy-5-(methylthio)pent-1-en-3-one <=> 4-Methylthio-2-oxobutanoic acid. 1,2-Dihydroxy-5-(methylthio)pent-1-en-3-one + Oxygen <=> 4-Methylthio-2-oxobutanoic acid + Formate (R07364, EC 1.13.11.54). Catalysed by 1,2-dihydroxy-3-keto-5-methylthiopentene dioxygenase: PS2015_1800.
(11) 4-Methylthio-2-oxobutanoic acid => L-Methionine. Reaction R07396 or R12507. No gene is listed for this step.

Leucine degradation, leucine => acetoacetate + acetyl-CoA (module M00036, partly present):
(1) L-Leucine <=> 4-Methyl-2-oxopentanoate. L-Leucine + 2-Oxoglutarate <=> 4-Methyl-2-oxopentanoate + L-Glutamate (R01090, EC 2.6.1.42). Catalysed by branched-chain amino acid aminotransferase: PS2015_1833.
(2) 4-Methyl-2-oxopentanoate + Enzyme N6-(lipoyl)lysine => [Dihydrolipoyllysine-residue (2-methylpropanoyl)transferase] S-(3-methylbutanoyl)dihydrolipoyllysine. 4-Methyl-2-oxopentanoate + Thiamin diphosphate <=> 3-Methyl-1-hydroxybutyl-ThPP + CO2 (R07601, EC 1.2.4.4). Catalysed by 2-oxoisovalerate dehydrogenase E1 component subunit alpha: PS2015_839; 2-oxoisovalerate dehydrogenase E1 component subunit beta: PS2015_838; 2-oxoisovalerate dehydrogenase E1 component: PS2015_1278, PS2015_2788. Then: 3-Methyl-1-hydroxybutyl-ThPP + Enzyme N6-(lipoyl)lysine <=> [Dihydrolipoyllysine-residue (2-methylpropanoyl)transferase] S-(3-methylbutanoyl)dihydrolipoyllysine + Thiamin diphosphate (R07602, EC 1.2.4.4). Catalysed by 2-oxoisovalerate dehydrogenase E1 component subunit alpha: PS2015_839; 2-oxoisovalerate dehydrogenase E1 component subunit beta: PS2015_838; 2-oxoisovalerate dehydrogenase E1 component: PS2015_1278, PS2015_2788.
(3) [Dihydrolipoyllysine-residue (2-methylpropanoyl)transferase] S-(3-methylbutanoyl)dihydrolipoyllysine <=> 3-Methylbutanoyl-CoA + Enzyme N6-(dihydrolipoyl)lysine. 3-Methylbutanoyl-CoA + Enzyme N6-(dihydrolipoyl)lysine <=> CoA + [Dihydrolipoyllysine-residue (2-methylpropanoyl)transferase] S-(3-methylbutanoyl)dihydrolipoyllysine (R04097, EC 2.3.1.168). Catalysed by 2-oxoisovalerate dehydrogenase E2 component (dihydrolipoyl transacylase): PS2015_837.
(4) Enzyme N6-(dihydrolipoyl)lysine <=> Enzyme N6-(lipoyl)lysine. Reaction R07618 (PS2015_1492), as in step 6 of module M00009.
(5) From the product of step 3: 3-Methylbutanoyl-CoA <=> 3-Methylcrotonyl-CoA. 3-Methylbutanoyl-CoA + FAD <=> 3-Methylcrotonyl-CoA + FADH2 (R04095, EC 1.3.8.4, 1.3.8.7). Catalysed by acyl-CoA dehydrogenase: PS2015_2101, PS2015_2727; isovaleryl-CoA dehydrogenase: PS2015_1793.
(6) 3-Methylcrotonyl-CoA <=> 3-Methylglutaconyl-CoA. ATP + 3-Methylcrotonyl-CoA + HCO3- <=> ADP + Orthophosphate + 3-Methylglutaconyl-CoA (R04138, EC 6.4.1.4). Catalysed by 3-methylcrotonyl-CoA carboxylase alpha subunit: PS2015_1797; 3-methylcrotonyl-CoA carboxylase beta subunit: PS2015_1795.
(7) 3-Methylglutaconyl-CoA <=> (S)-3-Hydroxy-3-methylglutaryl-CoA. (S)-3-Hydroxy-3-methylglutaryl-CoA <=> 3-Methylglutaconyl-CoA + H2O (R02085, EC 4.2.1.18). Catalysed by methylglutaconyl-CoA hydratase: PS2015_1796.
